Organism: Mus musculus
Category: Metabolic
Propagated by homology from PW043712

## Reactions among these elements
1. Dihydroxyacetone phosphate + NADH => Glycerol 3-phosphate + NAD; catalysed by Glycerol-3-phosphate dehydrogenase [NAD(+)], cytoplasmic (Gpd1)
2. Isotetracosanoyl-CoA + Glycerol 3-phosphate => Coenzyme A + LysoPA(i-24:0/0:0); catalysed by Glycerol-3-phosphate acyltransferase (Gpam)
3. LysoPA(i-24:0/0:0) + Octanoyl-CoA => Coenzyme A + PA(i-24:0/8:0); catalysed by 1-Acyl-sn-glycerol-3-phosphate acyltransferase
4. PA(i-24:0/8:0) + Water => DG(i-24:0/8:0/0:0) + Phosphate; catalysed by Phosphatidate phosphatase
5. DG(i-24:0/8:0/0:0) + Heneicosanoyl-CoA => TG(i-24:0/8:0/21:0) + Coenzyme A; catalysed by Diacylglycerol O-acyltransferase

## Proteins
Glycerol-3-phosphate dehydrogenase [NAD(+)], cytoplasmic (Gpd1, P13707)

## Metabolites
Coenzyme A; DG(i-24:0/8:0/0:0); Dihydroxyacetone phosphate; Glycerol 3-phosphate; Heneicosanoyl-CoA; Hydrogen Ion; Isotetracosanoyl-CoA; LysoPA(i-24:0/0:0); NAD; NADH; Octanoyl-CoA; PA(i-24:0/8:0); Phosphate; TG(i-24:0/8:0/21:0); Water

## Description
A triglyceride (TG, triacylglycerol, TAG, or triacylglyceride) is an ester derived from glycerol and three fatty acids. Triglycerides are the main constituents of body fat in humans and other animals, as well as vegetable fat. They are also present in the blood to enable the bidirectional transference of adipose fat and blood glucose from the liver, and are a major component of human skin oils. (Wikipedia) De novo biosynthesis of triglycerides is also known as the phosphatidic acid pathway, and it is mainly associated with the liver and adipose tissue. All membrane-localized enzymes are coloured dark green in the image. First, dihydroxyacetone phosphate (or glycerone phosphate) from glycolysis is used by the cytosolic enzyme glycerol-3-phosphate dehydrogenase [NAD(+)] to synthesize sn-glycerol 3-phosphate. Second, the mitochondrial outer membrane enzyme glycerol-3-phosphate acyltransferase esterifies an acyl-group to the sn-1 position of sn-glycerol 3-phosphate to form 1-acyl-sn-glycerol 3-phosphate (lysophosphatidic acid or LPA). The next three steps are localized to the endoplasmic reticulum membrane. The enzyme 1-acyl-sn-glycerol-3-phosphate acyltransferase converts LPA into phosphatidic acid (1,2-diacyl-sn-glycerol 3-phosphate) by esterifying an acyl-group to the sn-2 position of the glycerol backbone. Next, magnesium-dependent phosphatidate phosphatase catalyzes the conversion of phosphatidic acid into diacylglycerol. Last, the enzyme diacylglycerol O-acyltransferase synthesizes triacylglycerol from diacylglycerol and a fatty acyl-CoA.

Pathway: De Novo Triacylglycerol Biosynthesis TG(i-24:0/8:0/21:0) (PW151357)